One subsystem of AGORA2 Enterococcus casseliflavus EC20, a genome-scale metabolic model of Enterococcus casseliflavus EC20, version 2.01: 16 reactions and 37 genes.

1. aspartate kinase, irreversible
   L-aspartate + ATP -> 4-Phospho-L-aspartate + ADP  (cytosol)
   Genes: ECBG_RS0115065 or (WP_015508861.1 or ECBG_RS0113675)

2. aspartate-semialdehyde dehydrogenase, EC 1.2.1.11
   L-Aspartate 4-semialdehyde + NADP+ + phosphate <-> 4-Phospho-L-aspartate + H+ + NADPH  (cytosol)
   Genes: (WP_015510328.1 or ECBG_RS0108860) or (ECBG_RS0108860 or WP_015510328.1)
   MetaNetX MNXR832

3. Choline sulfate sulfohydrolase, EC 3.1.6.6
   Choline sulfate + H2O -> Choline + H+ + sulfate  (cytosol)
   Genes: ECBG_RS0100380
   MetaNetX MNXR1156

4. choline dehydrogenase, EC 1.1.1.-, 1.1.1.1
   Choline + NAD+ -> betaine aldehyde + H+ + NADH  (cytosol)
   Genes: WP_015509899.1 or ECBG_RS0107130 or ECBG_RS0103230 or WP_050979034.1 or ECBG_RS0108155 or ECBG_RS0114070 or ECBG_RS0104395 or WP_015509288.1 or WP_015509654.1 or ECBG_RS0104990
   Rhea 33054; KEGG R08557; MetaNetX MNXR96697

5. L-Serine hydro-lyase (adding homocysteine)
   Hydrogen sulfide + L-serine -> L-cysteine + H2O  (cytosol)
   Genes: ECBG_RS0102755
   MetaNetX MNXR35532

6. glycine cleavage complex, EC 2.1.2.10
   S-Aminomethyldihydrolipoylprotein + 5,6,7,8-Tetrahydrofolate -> Dihydrolipolprotein + 5,10-Methylenetetrahydrofolate + Ammonium  (cytosol)
   Genes: (ECBG_RS0109730 and unknown gene) or (WP_015509885.1 or ECBG_RS0104870)
   MetaNetX MNXR82977

7. glycine-cleavage complex, EC 1.8.1.4
   Dihydrolipolprotein + NAD+ -> H+ + Lipoylprotein + NADH  (cytosol)
   Genes: (unknown gene and ECBG_RS0109730) or (unknown gene and ECBG_RS0109730 and unknown gene)
   MetaNetX MNXR2572

8. Glycine Hydroxymethyltransferase, Reversible, EC 2.1.2.1
   L-serine + 5,6,7,8-Tetrahydrofolate <-> Glycine + H2O + 5,10-Methylenetetrahydrofolate  (cytosol)
   Genes: ECBG_RS0109800 or WP_015510446.1
   Rhea 15484; KEGG R00945; MetaNetX MNXR100142

9. homoserine dehydrogenase (NADH), EC 1.1.1.3
   L-homoserine + NAD+ <-> L-Aspartate 4-semialdehyde + H+ + NADH  (cytosol)
   Genes: (WP_015509536.1 or ECBG_RS0102215) or (WP_015509536.1 or ECBG_RS0102215)
   MetaNetX MNXR3044

10. homoserine dehydrogenase (NADPH), EC 1.1.1.3
   L-homoserine + NADP+ <-> L-Aspartate 4-semialdehyde + H+ + NADPH  (cytosol)
   Genes: (ECBG_RS0102215 or WP_015509536.1) or (WP_015509536.1 or ECBG_RS0102215)
   MetaNetX MNXR3045

11. homoserine kinase, EC 2.7.1.39
   ATP + L-homoserine -> ADP + H+ + O-phosphonato-L-homoserine(2-)  (cytosol)
   Genes: ECBG_RS0102225 or WP_015509537.1
   Rhea 13988; KEGG R01771; MetaNetX MNXR100737

12. Threonine Synthase, EC 4.2.3.1
   H2O + O-phosphonato-L-homoserine(2-) -> phosphate + L-threonine  (cytosol)
   Genes: ECBG_RS0102220 or WP_005225830.1
   KEGG R01466; MetaNetX MNXR104846

13. L-Threonine Deaminase, EC 4.3.1.19
   L-threonine -> 2-Oxobutanoate + Ammonium  (cytosol)
   Genes: ECBG_RS0105405 or ECBG_RS0106480 or WP_005229352.1
   KEGG R00996; MetaNetX MNXR104714

14. 3-Phospho-D-glycerateNAD+ 2-oxidoreductase, EC 1.1.1.95
   3-Phospho-D-glycerate + NAD+ <-> 3-phosphonatooxypyruvate(3-) + H+ + NADH  (cytosol)
   Genes: ECBG_RS0106000 or ECBG_RS0108890 or ECBG_RS0100620 or ECBG_RS0107880
   MetaNetX MNXR4184

15. Phosphoserine Transaminase, EC 2.6.1.52
   3-phosphonatooxypyruvate(3-) + L-glutamate -> 2-Oxoglutarate + O-Phospho-L-serine  (cytosol)
   Genes: ECBG_RS0108895
   Rhea 14332; KEGG R04173; MetaNetX MNXR103225

16. serine-pyruvate aminotransferase, EC 2.6.1.51
   Pyruvate + L-serine <-> L-alanine + 3-hydroxypyruvate  (cytosol)
   Genes: ECBG_RS0116105 and ECBG_RS0116105
   KEGG R00585; MetaNetX MNXR104504

Subsystem: Glycine, serine, alanine, and threonine metabolism